iMM904 (lolmomarchal/BMI_206_project): Transport, Mitochondrial
Organism: Saccharomyces cerevisiae S288C
121 reactions and 21 genes.

1. 2 Dehydro 3 deoxy D arabino heptonate7 phohsphate mitochondrial transport via diffusion (2DDA7Ptm)
   7-phospho-2-dehydro-3-deoxy-D-arabino-heptonate [cytosol] <=> 7-phospho-2-dehydro-3-deoxy-D-arabino-heptonate [mitochondrion]

2. 2 Dehydropantoate mitochondrial transport (2DHPtm)
   2-dehydropantoate [cytosol] <=> 2-dehydropantoate [mitochondrion]

3. 2 Methylbutanal transport mitochondrial (2MBALDtm)
   2-methylbutanal [cytosol] <=> 2-methylbutanal [mitochondrion]

4. 2 methyl 1 butanol transport mitochondrial (2MBTOHtm)
   2-methylbutan-1-ol [cytosol] <=> 2-methylbutan-1-ol [mitochondrion]

5. 2 methylpropanal transport mitochondrial (2MPPALtm)
   isobutyraldehyde [cytosol] <=> isobutyraldehyde [mitochondrion]

6. 2obut transporter mitochondrial (2OBUTtm)
   2-oxobutanoate [cytosol] <=> 2-oxobutanoate [mitochondrion]

7. 2 oxoadipate transport out of mitochondria via diffusion (2OXOADPtim)
   2-oxoadipate(2-) [mitochondrion] => 2-oxoadipate(2-) [cytosol]

8. 2 phenylethanol reversible transport mitochondrial (2PHETOHtm)
   2-phenylethanol [mitochondrion] <=> 2-phenylethanol [cytosol]

9. 2 Isopropylmalate transport diffusion mitochondrial (3C3HMPtm)
   (2S)-2-isopropylmalate(2-) [cytosol] <=> (2S)-2-isopropylmalate(2-) [mitochondrion]

10. 3 Carboxy 4 methyl 2 oxopentanoate transport diffusion mitochondrial (3C4MOPtm)
   (2S)-2-isopropyl-3-oxosuccinate(2-) [cytosol] <=> (2S)-2-isopropyl-3-oxosuccinate(2-) [mitochondrion]

11. 3 Hexaprenyl 4 5 dihydroxybenzoate transport mitochondrial (3DH5HPBtm)
   3-hexaprenyl-4,5-dihydroxybenzoate [cytosol] <=> 3-hexaprenyl-4,5-dihydroxybenzoate [mitochondrion]

12. 3 methylbutanal transport mitochondrial (3MBALDtm)
   3-methylbutanal [cytosol] <=> 3-methylbutanal [mitochondrion]

13. 3 methyl 2 oxobutanoate transport diffusion mitochondrial (3MOBtm)
   3-methyl-2-oxobutanoate [cytosol] <=> 3-methyl-2-oxobutanoate [mitochondrion]

14. 3 Methyl 2 oxopentanoate transport diffusion mitochondrial (3MOPtm)
   (S)-3-methyl-2-oxovalerate [cytosol] <=> (S)-3-methyl-2-oxovalerate [mitochondrion]

15. 3 Octaprenyl 4 hydroxybenzoate mitochondrial transport (__iMM904__3OPHB_5tm)
   3 Hexaprenyl 4 hydroxybenzoate [cytosol] <=> 3 Hexaprenyl 4 hydroxybenzoate [mitochondrion]

16. 4 aminobutanal mitochondrial transport via diffusion (4ABUTNtm)
   4-ammoniobutanal [cytosol] <=> 4-ammoniobutanal [mitochondrion]

17. 4 aminobutanoate mitochondrial transport via diffusion (4ABUTtm)
   gamma-aminobutyric acid [cytosol] <=> gamma-aminobutyric acid [mitochondrion]

18. 4 Aminobenzoate mitochondrial transport via diffusion (4ABZtm)
   4-aminobenzoate [cytosol] <=> 4-aminobenzoate [mitochondrion]

19. 4 hydroxy 2 oxoglutarate mitochondrial transport via diffusion (4H2OGLTtm)
   4-hydroxy-2-oxoglutarate(2-) [cytosol] <=> 4-hydroxy-2-oxoglutarate(2-) [mitochondrion]

20. 4 Hydroxybenzoate mitochondrial transport (4HBZtm)
   4-hydroxybenzoate [cytosol] <=> 4-hydroxybenzoate [mitochondrion]

21. trans 4 hydroxy L proline mitochondrial transport via diffusion (4HPRO_LTtm)
   trans-4-hydroxy-L-proline zwitterion [cytosol] <=> trans-4-hydroxy-L-proline zwitterion [mitochondrion]

22. 5 Aminolevulinate mitochondrial transport (5AOPtm)
   5-aminolevulinic acid [cytosol] <=> 5-aminolevulinic acid [mitochondrion]

23. acetaldehyde mitochondrial diffusion (ACALDtm)
   acetaldehyde [mitochondrion] <=> acetaldehyde [cytosol]

24. O acetylcarnintine transport into mitochondria via diffusion (ACRNtm)
   O-acetyl-L-carnitine [cytosol] => O-acetyl-L-carnitine [mitochondrion]

25. acetate transport mitochondrial (ACtm)
   acetate [cytosol] <=> acetate [mitochondrion]

26. adenine reversible transport mitochondria (ADEtm)
   adenine [cytosol] <=> adenine [mitochondrion]

27. S adenosyl L homocysteine reversible transport mitochondrial (AHCYStm)
   S-adenosyl-L-homocysteine zwitterion [cytosol] <=> S-adenosyl-L-homocysteine zwitterion [mitochondrion]

28. Alanine transport from mitochondia to cytoplasm (ALAtmi)
   L-alanine [mitochondrion] => L-alanine [cytosol]

29. S Adenosyl L methionine reversible transport mitochondrial (AMETtm)
   (S)-S-adenosyl-L-methionine [cytosol] <=> (S)-S-adenosyl-L-methionine [mitochondrion]
   Genes: PET8 [YNL003C]

30. citrate transport mitochondrial (CITtbm)
   citrate(3-) [cytosol] + phosphonatoenolpyruvate [mitochondrion] <=> phosphonatoenolpyruvate [cytosol] + citrate(3-) [mitochondrion]
   Genes: CTP1 [YBR291C]

31. citrate transport mitochondrial (CITtam)
   citrate(3-) [cytosol] + (S)-malate(2-) [mitochondrion] <=> (S)-malate(2-) [cytosol] + citrate(3-) [mitochondrion]
   Genes: CTP1 [YBR291C] or unknown gene

32. citrate transport mitochondrial (CITtcm)
   citrate(3-) [cytosol] + isocitrate(3-) [mitochondrion] <=> isocitrate(3-) [cytosol] + citrate(3-) [mitochondrion]
   Genes: CTP1 [YBR291C]

33. malate transport mitochondrial (MALtm)
   (S)-malate(2-) [cytosol] + hydrogenphosphate [mitochondrion] <=> hydrogenphosphate [cytosol] + (S)-malate(2-) [mitochondrion]
   Genes: DIC1 [YLR348C]

34. CO2 transport diffusion mitochondrial (CO2tm)
   carbon dioxide [cytosol] <=> carbon dioxide [mitochondrion]

35. CoA transporter mitochondrial irreversible (COAtim)
   coenzyme A(4-) [cytosol] => coenzyme A(4-) [mitochondrion]
   Genes: LEU5 [YHR002W]

36. carnithine acetylcarnithine carrier mitochondrial (CRNCARtm)
   O-acetyl-L-carnitine [cytosol] + (R)-carnitine [mitochondrion] => (R)-carnitine [cytosol] + O-acetyl-L-carnitine [mitochondrion]
   Genes: CRC1 [YOR100C]

37. L carnitine transport out of mitochondria via diffusion (CRNtim)
   (R)-carnitine [mitochondrion] => (R)-carnitine [cytosol]

38. dihydroxyacetone phosphate transport mitochondrial (DHAPtm)
   glycerone phosphate(2-) [mitochondrion] => glycerone phosphate(2-) [cytosol]

39. dihydrofolate reversible mitochondrial transport (DHFtm)
   dihydrofolate(2-) [cytosol] <=> dihydrofolate(2-) [mitochondrion]

40. dhnpt mitochondrial transport (__iMM904__DHNPTtm)
   Dihydroneopterin [cytosol] <=> Dihydroneopterin [mitochondrion]

41. Dihydropteroate mitochondrial transport via diffusion (DHPTtm)
   7,8-dihydropteroate [cytosol] <=> 7,8-dihydropteroate [mitochondrion]

42. L erythro 4 hydroxyglutamate mitochondrial transport via diffusion (__iMM904__E4HGLUtm)
   L erythro 4 Hydroxyglutamate [cytosol] <=> L erythro 4 Hydroxyglutamate [mitochondrion]

43. D erythrose 4 phosphate mtiochondrial transport via diffusion (E4Ptm)
   D-erythrose 4-phosphate(2-) [cytosol] <=> D-erythrose 4-phosphate(2-) [mitochondrion]

44. ethanol transport to mitochondria diffusion (ETOHtm)
   ethanol [cytosol] <=> ethanol [mitochondrion]

45. fatty acyl ACP mitochondrial transport (__iMM904__FA120ACPtm)
   Dodecanoyl ACP n C120ACP [mitochondrion] => Dodecanoyl ACP n C120ACP [cytosol]

46. fatty acyl ACP mitochondrial transport (__iMM904__FA140ACPtm)
   Myristoyl ACP n C140ACP [mitochondrion] => Myristoyl ACP n C140ACP [cytosol]

47. fatty acyl ACP mitochondrial transport (__iMM904__FA141ACPtm)
   Cis tetradec 7 enoyl acyl carrier protein n C141 [mitochondrion] => Cis tetradec 7 enoyl acyl carrier protein n C141 [cytosol]

48. fatty acyl ACP mitochondrial transport (__iMM904__FA160ACPtm)
   Palmitoyl ACP n C160ACP [mitochondrion] => Palmitoyl ACP n C160ACP [cytosol]

49. fatty acyl ACP mitochondrial transport (__iMM904__FA161ACPtm)
   Cis hexadec 9 enoyl acyl carrier protein n C161 [mitochondrion] => Cis hexadec 9 enoyl acyl carrier protein n C161 [cytosol]

50. fatty acyl ACP mitochondrial transport (__iMM904__FA180ACPtm)
   Octadecanoyl ACP n C180ACP [mitochondrion] => Octadecanoyl ACP n C180ACP [cytosol]

51. fatty acyl ACP mitochondrial transport (__iMM904__FA181ACPtm)
   Cis octadec 11 enoyl acyl carrier protein n C181 [mitochondrion] => Cis octadec 11 enoyl acyl carrier protein n C181 [cytosol]

52. fatty acyl ACP mitochondrial transport (__iMM904__FA182ACPtm)
   Octadecynoyl ACP n C182ACP [mitochondrion] => Octadecynoyl ACP n C182ACP [cytosol]

53. FADFMN antiport (__iMM904__FADFMNtm)
   Flavin adenine dinucleotide oxidized [cytosol] + FMN [mitochondrion] => FMN [cytosol] + Flavin adenine dinucleotide oxidized [mitochondrion]
   Genes: FLX1 [YIL134W]

54. formate mitochondrial transport (FORtm)
   formate [mitochondrion] => formate [cytosol]

55. farnesyl diphosphate transport mitochondrial (FRDPtm)
   2-trans,6-trans-farnesyl diphosphate(3-) [cytosol] <=> 2-trans,6-trans-farnesyl diphosphate(3-) [mitochondrion]

56. glycoaldehyde mitochondrial transport (GCALDtm)
   (Z)-1,2-ethenediol [cytosol] <=> (Z)-1,2-ethenediol [mitochondrion]

57. L glutamate transport into mitochondria via hydroxide ion antiport (__iMM904__GLUt5m)
   L-glutamate(1-) [cytosol] + Hydroxide ion [mitochondrion] => Hydroxide ion [cytosol] + L-glutamate(1-) [mitochondrion]

58. phosphate transport via hydroxide ion symport mitochondrial (__iMM904__PIt5m)
   hydrogenphosphate [cytosol] + Hydroxide ion [mitochondrion] <=> Hydroxide ion [cytosol] + hydrogenphosphate [mitochondrion]
   Genes: PIC2 [YER053C]

59. Glutamate transport uniporter mitochondrial (GLUt7m)
   L-glutamate(1-) [cytosol] => L-glutamate(1-) [mitochondrion]
   Genes: AGC1 [YPR021C]

60. glycerol 3 phosphate shuttle (GLYC3Ptm)
   sn-glycerol 3-phosphate(2-) [cytosol] => sn-glycerol 3-phosphate(2-) [mitochondrion]

61. guanine mitochondrial transport via diffusion (GUAtm)
   guanine [cytosol] <=> guanine [mitochondrion]

62. H2O transport mitochondrial (H2Otm)
   water [cytosol] <=> water [mitochondrion]

63. all trans hexaprenyl diphosphate transport mitochondrial (HEXDPtm)
   all-trans-hexaprenyl diphosphate(3-) [cytosol] <=> all-trans-hexaprenyl diphosphate(3-) [mitochondrion]

64. Hydroxymethylglutaryl CoA reversible mitochondrial transport (HMGCOAtm)
   (3S)-3-hydroxy-3-methylglutaryl-CoA(5-) [cytosol] <=> (3S)-3-hydroxy-3-methylglutaryl-CoA(5-) [mitochondrion]

65. isoamyl alcohol transport mitochondrial (IAMOHtm)
   isoamylol [cytosol] <=> isoamylol [mitochondrion]

66. isobutyl alcohol transport mitochondrial (IBUTOHtm)
   isobutanol [cytosol] <=> isobutanol [mitochondrion]

67. indole 3 acetaldehyde mitochondrial transport via diffusion (ID3ACALDtm)
   indol-3-ylacetaldehyde [cytosol] <=> indol-3-ylacetaldehyde [mitochondrion]

68. Isoleucine transport from mitochondria to cytosol (ILEtmi)
   L-isoleucine zwitterion [mitochondrion] => L-isoleucine zwitterion [cytosol]

69. indole 3 acetate mitochondrial transport via diffusion (IND3ACtm)
   indole-3-acetate [cytosol] <=> indole-3-acetate [mitochondrion]

70. Tryptophol transport mitochondrial (IND3ETHtm)
   tryptophol [cytosol] <=> tryptophol [mitochondrion]

71. Isopentenyl diphosphate transport mitochondrial (IPDPtm)
   isopentenyl diphosphate(3-) [cytosol] <=> isopentenyl diphosphate(3-) [mitochondrion]

72. NH3 mitochondrial transport (NH4tm)
   ammonium [cytosol] <=> ammonium [mitochondrion]

73. O2 transport diffusion (O2tm)
   dioxygen [cytosol] <=> dioxygen [mitochondrion]

74. 2 oxodicarboylate transporter mitochondrial (__iMM904__OXO2Ctm)
   Oxaloglutarate [cytosol] + 2-oxoglutarate(2-) [mitochondrion] <=> 2-oxoglutarate(2-) [cytosol] + Oxaloglutarate [mitochondrion]
   Genes: ODC1 [YPL134C] or ODC2 [YOR222W]

75. Phenylacetaldehyde transport mitochondrial (PACALDtm)
   phenylacetaldehyde [cytosol] <=> phenylacetaldehyde [mitochondrion]

76. panthetheine 4 phosphate reversible mitochondrial transport (PAN4Ptm)
   D-pantetheine 4'-phosphate(2-) [cytosol] <=> D-pantetheine 4'-phosphate(2-) [mitochondrion]

77. pantothenate mitochondrial transport (PANTtm)
   (R)-pantoate [cytosol] <=> (R)-pantoate [mitochondrion]

78. Adenosine 3 5 bisphosphate mitochondrial transport (PAPtm)
   adenosine 3',5'-bismonophosphate(4-) [cytosol] <=> adenosine 3',5'-bismonophosphate(4-) [mitochondrion]

79. phosphatidate reversible transport mitochondrial yeast specific (__iMM904__PAtm_SC)
   Phosphatidate yeast specific [cytosol] <=> Phosphatidate yeast specific [mitochondrion]

80. all trans Pentaprenyl diphosphate transport mitochondrial (__iMM904__PENDPtm)
   All trans Pentaprenyl diphosphate [cytosol] <=> All trans Pentaprenyl diphosphate [mitochondrion]

81. phosphatidylethanolamine mitochondrial transport yeast specific (__iMM904__PEtm_SC)
   Phosphatidylethanolamine yeast specific [cytosol] <=> Phosphatidylethanolamine yeast specific [mitochondrion]

82. protoporphyrinogen IX mitochondrial transport (PPPG9tm)
   protoporphyrinogen(2-) [cytosol] <=> protoporphyrinogen(2-) [mitochondrion]

83. L proline transport mitochondrial (PROtm)
   L-proline [cytosol] <=> L-proline [mitochondrion]

84. PRPP reversible transport mitochondrial (PRPPtm)
   5-O-phosphonato-alpha-D-ribofuranosyl diphosphate(5-) [cytosol] <=> 5-O-phosphonato-alpha-D-ribofuranosyl diphosphate(5-) [mitochondrion]

85. phosphatidylserine mitochondrial transport yeast specific (__iMM904__PStm_SC)
   Phosphatidylserine yeast specific [cytosol] <=> Phosphatidylserine yeast specific [mitochondrion]

86. Quinolinate reversible mitochondrial transport (QULNtm)
   quinolinate(2-) [cytosol] <=> quinolinate(2-) [mitochondrion]

87. Riboflavin reversible mitochondrial transport (RIBFLVtm)
   riboflavin [cytosol] <=> riboflavin [mitochondrion]

88. Thiamine diphosphate transport mitochondria (THMPPt2m)
   thiamine(1+) diphosphate(3-) [cytosol] => thiamine(1+) diphosphate(3-) [mitochondrion]
   Genes: TPC1 [YGR096W]

89. 3 4 hydroxyphenyl pyruvate mitochondrial transport via proton symport (34HPPt2m)
   3-(4-hydroxyphenyl)pyruvate [cytosol] + hydron [cytosol] <=> 3-(4-hydroxyphenyl)pyruvate [mitochondrion] + hydron [mitochondrion]

90. arginine mitochondrial transport via proton symport (ARGt2m)
   L-argininium(1+) [cytosol] + hydron [cytosol] <=> L-argininium(1+) [mitochondrion] + hydron [mitochondrion]

91. asparagine mitochondrial transport via proton transport (ASNt2m)
   L-asparagine [cytosol] + hydron [cytosol] <=> L-asparagine [mitochondrion] + hydron [mitochondrion]

92. aspartate mitochondrial transport via proton symport (ASPt2m)
   L-aspartate(1-) [cytosol] + hydron [cytosol] <=> L-aspartate(1-) [mitochondrion] + hydron [mitochondrion]

93. Aspartate glutamate transporter (ASPGLU2m)
   L-glutamate(1-) [cytosol] + L-aspartate(1-) [mitochondrion] => L-aspartate(1-) [cytosol] + L-glutamate(1-) [mitochondrion]
   Genes: AGC1 [YPR021C]

94. D lactate transport mitochondrial (D_LACtm)
   hydron [cytosol] + (R)-lactate [cytosol] <=> hydron [mitochondrion] + (R)-lactate [mitochondrion]

95. glycine mitochondrial transport via proton symport (GLYt2m)
   glycine [cytosol] + hydron [cytosol] <=> glycine [mitochondrion] + hydron [mitochondrion]

96. guanosine mitochondrial transport via proton symport (GSNt2m)
   guanosine [cytosol] + hydron [cytosol] <=> guanosine [mitochondrion] + hydron [mitochondrion]

97. histidine mitochondrial transport via proton symport (HISt2m)
   hydron [mitochondrion] + L-histidine zwitterion [mitochondrion] <=> hydron [cytosol] + L-histidine zwitterion [cytosol]

98. ADPATP transporter mitochondrial (ATPtm_H)
   ADP(3-) [cytosol] + hydron [cytosol] + ATP(4-) [mitochondrion] => ATP(4-) [cytosol] + ADP(3-) [mitochondrion] + hydron [mitochondrion]
   Genes: AAC3 [YBR085W] or PET9 [YBL030C] or AAC1 [YMR056C]

99. Lysine mitochondrial transport via proton symport (LYSt2m)
   hydron [cytosol] + L-lysinium(1+) [cytosol] <=> hydron [mitochondrion] + L-lysinium(1+) [mitochondrion]

100. L lactate transport mitochondrial (L_LACtm)
   hydron [cytosol] + (S)-lactate [cytosol] <=> hydron [mitochondrion] + (S)-lactate [mitochondrion]

101. methionine mitochondrial transport via proton symport (METt2m)
   hydron [mitochondrion] + L-methionine [mitochondrion] <=> hydron [cytosol] + L-methionine [cytosol]

102. CTPCMP antiport (CTPtm)
   CTP(4-) [cytosol] + 2 hydron [cytosol] + cytidine 5'-monophosphate(2-) [mitochondrion] => cytidine 5'-monophosphate(2-) [cytosol] + CTP(4-) [mitochondrion] + 2 hydron [mitochondrion]
   Genes: RIM2 [YBR192W]

103. NMN mitochondrial transport via proton symport (NMNt2m)
   hydron [cytosol] + NMN(-) [cytosol] <=> hydron [mitochondrion] + NMN(-) [mitochondrion]

104. oxaloacetate transport mitochondrial (OAAt2m)
   hydron [cytosol] + oxaloacetate(2-) [cytosol] <=> hydron [mitochondrion] + oxaloacetate(2-) [mitochondrion]
   Genes: OAC1 [YKL120W]

105. ornithine mitochondrial transport via proton antiport (ORNt3m)
   hydron [cytosol] + L-ornithinium(1+) [mitochondrion] <=> L-ornithinium(1+) [cytosol] + hydron [mitochondrion]
   Genes: ORT1 [YOR130C]

106. Phenylalanine mitochondrial transport via proton symport (PHEt2m)
   hydron [mitochondrion] + L-phenylalanine zwitterion [mitochondrion] <=> hydron [cytosol] + L-phenylalanine zwitterion [cytosol]

107. GTPGDP translocase mitochondrial electroneutral (GTPt2m)
   GTP(4-) [cytosol] + hydron [cytosol] + GDP(3-) [mitochondrion] => GDP(3-) [cytosol] + GTP(4-) [mitochondrion] + hydron [mitochondrion]
   Genes: GGC1 [YDL198C]

108. phosphate transporter mitochondrial (PIt2m)
   hydron [cytosol] + hydrogenphosphate [cytosol] <=> hydron [mitochondrion] + hydrogenphosphate [mitochondrion]
   Genes: MIR1 [YJR077C]

109. pyruvate mitochondrial transport via proton symport (PYRt2m)
   hydron [cytosol] + pyruvate [cytosol] <=> hydron [mitochondrion] + pyruvate [mitochondrion]

110. serine mitochondrial transport via proton symport (SERt2m)
   hydron [cytosol] + L-serine [cytosol] <=> hydron [mitochondrion] + L-serine [mitochondrion]

111. threonine mitochondrial transport via proton symport (THRt2m)
   hydron [cytosol] + L-threonine zwitterion [cytosol] <=> hydron [mitochondrion] + L-threonine zwitterion [mitochondrion]

112. tryptophan mitochondrial transport via proton symport (TRPt2m)
   hydron [cytosol] + L-tryptophan zwitterion [cytosol] <=> hydron [mitochondrion] + L-tryptophan zwitterion [mitochondrion]

113. tyrosine mitochondrial transport via proton symport (TYRt2m)
   hydron [cytosol] + L-tyrosine [cytosol] <=> hydron [mitochondrion] + L-tyrosine [mitochondrion]

114. Valine reversible mitochondrial transport via proton symport (VALt2m)
   hydron [cytosol] + L-valine zwitterion [cytosol] <=> hydron [mitochondrion] + L-valine zwitterion [mitochondrion]

115. D lactatepyruvate antiport mitochondrial (D_LACt2m)
   (R)-lactate [cytosol] + pyruvate [mitochondrion] <=> pyruvate [cytosol] + (R)-lactate [mitochondrion]

116. UTPUMP antiport (UTPtm)
   2 hydron [cytosol] + UTP(4-) [cytosol] + uridine 5'-monophosphate(2-) [mitochondrion] => uridine 5'-monophosphate(2-) [cytosol] + 2 hydron [mitochondrion] + UTP(4-) [mitochondrion]
   Genes: RIM2 [YBR192W]

117. iron II uptake mitochondrial (__iMM904__FE2utm)
   Fe2 Fe [cytosol] => Fe2 Fe [mitochondrion]

118. iron II uptake mitochondrial (__iMM904__FE2utm:2)
   Fe2 Fe [mitochondrion] => Fe2 Fe [cytosol]

119. fumarate reductase cytosolicmitochondrial (__iMM904__FRDcm), EC 1.3.99.1
   fumarate(2-) [cytosol] + FADH2(2-) [mitochondrion] => succinate(2-) [cytosol] + Flavin adenine dinucleotide oxidized [mitochondrion]
   Genes: FRD1 [YEL047C]

120. succinate transport mitochondrial (SUCCtm)
   succinate(2-) [cytosol] + hydrogenphosphate [mitochondrion] => hydrogenphosphate [cytosol] + succinate(2-) [mitochondrion]
   Genes: DIC1 [YLR348C]

121. succinate fumarate transport mitochondrial (SUCFUMtm)
   succinate(2-) [cytosol] + fumarate(2-) [mitochondrion] => fumarate(2-) [cytosol] + succinate(2-) [mitochondrion]
   Genes: SFC1 [YJR095W] or DIC1 [YLR348C]

Genes: PET8, AGC1, AAC3, PET9, AAC1, CTP1, LEU5, CRC1, RIM2, FLX1, FRD1, GGC1, DIC1, OAC1, ORT1, ODC1, ODC2, MIR1, PIC2, SFC1, TPC1